Lysine degradation in Vesicomyosocius okutanii subsp. Calyptogena okutanii (strain HA)
Subsystem of Path2Models BMID000000141810, a genome-scale metabolic model of Vesicomyosocius okutanii subsp. Calyptogena okutanii (strain HA). It holds 5 reactions and 3 genes.
The model assigns no subsystems; reactions are grouped by the KEGG pathway of their KEGG reaction, so a group may be only a fragment of its pathway. Arrows are two-way because the pipeline did not curate directions.

1. D-Lysine:2-oxocarboxylate aminotransferase (MNXR15177_i), EC 2.6.1.21
   a 2-oxocarboxylate + D-lysinium(1+) <-> a D-amino acid + 6-amino-2-oxohexanoic acid zwitterion  (intracellular)
   Genes: COSY_0432
   KEGG R02851

2. L-Lysine 2,3-aminomutase (MNXR3345_i), EC 5.4.3.2
   L-lysinium(1+) <-> (3S)-3,6-diammoniohexanoate  (intracellular)
   Genes: COSY_0303 or MetaCyc_GHZZ_302_MONOMER
   KEGG R00461

3. (3S)-3,6-Diaminohexanoate 5,6-aminomutase (MNXR6765_i), EC 5.4.3.3
   (3S)-3,6-diammoniohexanoate <-> (3S,5S)-3,5-diammoniohexanoate  (intracellular)
   KEGG R03275

4. L-erythro-3,5-diaminohexanoate:NAD+ oxidoreductase (deaminating) (MNXR7279_i), EC 1.4.1.11, 1.4.1.-
   H(+) + NADH(2-) + NH4(+) + (5S)-5-amino-3-oxohexanoic acid zwitterion <-> (3S,5S)-3,5-diammoniohexanoate + H2O + NAD(+)  (intracellular)
   KEGG R03349

5. L-3-Aminobutyryl-CoA ammonia-lyase (MNXR8615_i), EC 4.3.1.14
   NH4(+) + crotonoyl-CoA(4-) <-> L-3-aminobutanoyl-CoA(3-)  (intracellular)
   KEGG R03030

Genes: COSY_0432, COSY_0303, MetaCyc_GHZZ_302_MONOMER